One subsystem of 999415.3 (emmamglass/ProbioticsAndWomensHealth), a genome-scale metabolic model of Eggerthia catenaformis OT 569 = DSM 20559: 13 reactions and 14 genes.
The model file names no subsystems; reactions are grouped by the subsystem or pathway that their identifiers have in BiGG, VMH, KEGG or MetaCyc, so a group may be only a fragment of its pathway.
The model names genes by KEGG entries, such as riv:Riv7116_3406. These are probably homologs, not this organism's own genes.

- Cobalt-precorrin 8 ⇌ Cobyrinate + H+ in the cytosol. precorrin-8X methylmutase (EC 5.4.1.2, 5.4.99.60), encoded by riv:Riv7116_3406.
- Precorrin 8 + 3 H+ ⇌ Hydrogenobyrinate in the cytosol. Precorrin 8X 11,12-methylmutase (EC 5.4.1.2, 5.4.99.61), encoded by riv:Riv7116_3406.
- Hydroxymethylbilane ⇌ UroporphyrinogenIII + H2O in the cytosol. Hydroxymethylbilane hydro-lyase(cyclizing) (EC 4.2.1.75), encoded by ial:IALB_0540.
- Cobalt-precorrin 5B + S-Adenosyl-L-methionine ⇌ Cobalt-precorrin 6 + S-Adenosyl-homocysteine + H+ in the cytosol. S-Adenosyl-L-Methionine:Cobalt-Precorrin-5B (C1)-Methyltransferase (EC 2.1.1.195), encoded by pth:PTH_0951 or fpr:FP2_02770.
- L-Glutamate1-semialdehyde ⇌ 5-Aminolevulinate in the cytosol. (S)-4-Amino-5-oxopentanoate 4,5-aminomutase (EC 5.4.3.8), encoded by nah:F5544_08375.
- (R)-1-Aminopropan-2-yl phosphate + Adenosylcobyric acid + ATP ⇌ Adenosyl cobinamide phosphate + ADP + Phosphate + H+ in the cytosol. Adenosylcobinamide-Phosphate Synthase (EC 6.3.1.10), encoded by thv:ADU37_CDS17790.
- 1-Aminopropan-2-ol + ATP + Adenosylcobyric acid ⇌ Adenosyl cobinamide + ADP + Phosphate + H+ in the cytosol. adenosylcobyric acid:(R)-1-aminopropan-2-ol ligase (ADP-forming) (EC 6.3.1.10), encoded by thv:ADU37_CDS17790.
- Co2+ + Sirohydrochlorin ⇌ Cobalt-precorrin 2 + 2 H+ in the cytosol. Anaerobic Cobalt Chelatase (EC 4.99.1.3), encoded by kal:KALB_1452.
- alpha-Ribazole 5'-phosphate + H2O → alpha-Ribazole + Phosphate in the cytosol. alpha-ribazole 5-phosphate phosphatase (EC 3.1.3.73), encoded by thep:DYI95_010310.
- CoproporphyrinogenIII + 2 S-Adenosyl-L-methionine ⇌ 2 5'-Deoxyadenosine + 2 CO2 + 2 L-Methionine + ProtoporphyrinogenIX in the cytosol. Coproporphyrinogen-Iii:S-Adenosyl-L-Methionine Oxidoreductase(Decarboxylating) (EC 1.3.98.3, 1.3.99.22), encoded by fus:HMPREF0409_01445 or lhf:JCM16775_2147 or erm:EYR00_09395 or faa:HMPREF0389_01384.
- ProtoporphyrinogenIX + 3 mql7 ⇌ Protoporphyrin + 3 Menaquinol in the cytosol. protoporphyrinogen IX:menaquinone oxidoreductase (EC 1.3.5.3), encoded by ebm:SG0102_24360.
- 3 O2 + ProtoporphyrinogenIX ⇌ 3 H2O2 + Protoporphyrin in the cytosol. Protoporphyrinogen Oxidase (EC 1.3.3.4), no gene assigned.
- 4 Fe2+ + O2 + 4 H+ ⇌ 4 fe3 + 2 H2O in the cytosol. Ferroxidase, Iron Ii:Oxygen Oxidoreductase (EC 1.16.3.1), encoded by bsol:FSW04_14200.

Genes: riv:Riv7116_3406, ial:IALB_0540, pth:PTH_0951, fpr:FP2_02770, nah:F5544_08375, thv:ADU37_CDS17790, ebm:SG0102_24360, kal:KALB_1452, thep:DYI95_010310, fus:HMPREF0409_01445, lhf:JCM16775_2147, erm:EYR00_09395, faa:HMPREF0389_01384, bsol:FSW04_14200

Subsystem: Porphyrin and chlorophyll metabolism